One subsystem of 2_gapfilling_blastp (AuReMe/MeneVal), a genome-scale metabolic model of an organism or community that the file does not name: 3 reactions and 5 genes.

1. Nicotinate-nucleotide--dimethylbenzimidazole phosphoribosyltransferase
   5-methoxy-6-methylbenzimidazole + β-nicotinate D-ribonucleotide => 5-methoxy-6-methylbenzimidazole ribotide phosphate + nicotinate + H+  (cytosol)
   Genes: (c2477) or (c1396) or (c1395)

2. Cobalamin [5'-phosphate] synthase
   adenosylcobinamide-GDP + 5-methoxy-6-methylbenzimidazole ribotide phosphate => Coα-[α-(5-methoxy-6-methylbenzimidazolyl)]-Coβ-adenosylcobamide 5'-phosphate + GMP + H+  (cytosol)
   Genes: c2478

3. Alpha-ribazole-5'-phosphate phosphatase
   Coα-[α-(5-methoxy-6-methylbenzimidazolyl)]-Coβ-adenosylcobamide 5'-phosphate + H2O => Coα-[α-(5-methoxy-6-methyl-benzimidazolyl)]-Coβ-adenosylcobamide + phosphate  (cytosol)
   Genes: c0729

Subsystem: 5-methoxy-6-methylbenzimidazolyl adenosylcobamide biosynthesis from adenosylcobinamide-GDP